Glycerolipid metabolism in an organism or community that the file does not name
Subsystem of newmethylococcus_new (xinlia/BuildGEM), a genome-scale metabolic model of an organism or community that the file does not name. It holds 6 reactions and 7 genes.

- ATP + L-1,2-Diacylglycerol => Adenosine 5'-diphosphate + Phosphatidic acid in the cytoplasm. ATP:1,2-diacylglycerol 3-phosphotransferase (EC 2.7.1.107), encoded by MCA2048.
- Glycerol + ATP <=> Adenosine 5'-diphosphate + D-Glycerol 1-phosphate in the cytoplasm. ATP:glycerol 3-phosphotransferase (EC 2.7.1.30), no gene assigned.
- D-Glycerol 1-phosphate + Acyl-[acyl-carrier protein] => Acyl-carrier protein + Lysophosphatidic acid in the cytoplasm. acyl-ACP:sn-glycerol-3-phosphate 1-O-acyltransferase (EC 2.3.1.15), encoded by MCA2004 or MCA2989.
- Lysophosphatidic acid + Acyl coenzyme A => Coenzyme A + Phosphatidic acid in the cytoplasm. acyl-CoA:1-acyl-sn-glycerol-3-phosphate 2-O-acyltransferase (EC 2.3.1.51), encoded by MCA0058 or MCA2052.
- D-Glycerol 1-phosphate + Acyl coenzyme A => Coenzyme A + Lysophosphatidic acid in the cytoplasm. acyl-CoA:sn-glycerol-3-phosphate 1-O-acyltransferase (EC 2.3.1.15), encoded by MCA2004 or MCA2989.
- ATP + Glycerone => Adenosine 5'-diphosphate + 3-Hydroxy-2-oxopropyl phosphate in the cytoplasm. ATP:glycerone phosphotransferase (EC 2.7.1.29), encoded by MCA0039 and MCA0040.

Genes: MCA2004, MCA2989, MCA0058, MCA2052, MCA2048, MCA0039, MCA0040